One subsystem of Pseudomonas_putida_KT2440_SEED_model (auz107/DS_Lab), a genome-scale metabolic model of Pseudomonas putida KT2440: 17 reactions and 21 genes.
The model file names no subsystems; reactions are grouped by the subsystem or pathway that their identifiers have in BiGG, VMH, KEGG or MetaCyc, so a group may be only a fragment of its pathway.

- ATP + L-Alanine + H+ + tRNA(Ala) -> PPi + AMP + L-Alanyl-tRNA in the cytosol. L-Alanine:tRNA(Ala) ligase (AMP-forming) (EC 6.1.1.7), encoded by peg.4415.
- ATP + L-Aspartate + H+ + tRNA(Asp) -> PPi + AMP + L-Aspartyl-tRNA(Asp) in the cytosol. L-Aspartate:tRNA(Asp) ligase (AMP-forming) (EC 6.1.1.12), encoded by peg.1203.
- ATP + L-Arginine + H+ + tRNA(Arg) -> PPi + AMP + L-Arginyl-tRNA in the cytosol. L-Arginine:tRNA(Arg) ligase (AMP-forming) (EC 6.1.1.19), encoded by peg.5020.
- ATP + H+ + L-Proline + tRNA(Pro) -> PPi + AMP + L-Prolyl-tRNA(Pro) in the cytosol. L-Proline:tRNA(Pro) ligase (AMP-forming) (EC 6.1.1.15), encoded by peg.1195.
- ATP + H+ + L-Cysteine + tRNA(Cys) -> PPi + AMP + L-Cysteinyl-tRNA(Cys) in the cytosol. L-Cysteine:tRNA(Cys) ligase (AMP-forming) (EC 6.1.1.16), encoded by peg.2879.
- H2O + ATP + L-Glutamine + Glu-tRNA(Gln) <-> ADP + Phosphate + L-Glutamate + H+ + Gln-tRNA(Gln) in the cytosol. glutamyl-tRNA(Gln) amidotransferase (EC 6.3.5.7), encoded by peg.921 and peg.922 and peg.923.
- ATP + L-Glutamine + H+ + tRNA(Gln) -> PPi + AMP + Gln-tRNA(Gln) in the cytosol. L-Glutamine:tRNA(Gln) ligase (AMP-forming) (EC 6.1.1.18), encoded by peg.2878.
- ATP + Glycine + H+ + tRNA(Gly) -> PPi + AMP + Glycyl-tRNA(Gly) in the cytosol. Glycine:tRNA(Gly) ligase (AMP-forming) (EC 6.1.1.14), encoded by peg.60 and peg.61.
- ATP + L-Serine + tRNA(Ser) -> PPi + AMP + L-Seryl-tRNA(Ser) in the cytosol. L-Serine:tRNA(Ser) ligase (AMP-forming) (EC 6.1.1.11), encoded by peg.3960.
- ATP + L-Threonine + tRNA(Thr) -> PPi + AMP + L-Threonyl-tRNA(Thr) in the cytosol. L-Threonine:tRNA(Thr) ligase (AMP-forming) (EC 6.1.1.3), encoded by peg.2443.
- ATP + H+ + L-Histidine + tRNA(His) -> PPi + AMP + L-Histidyl-tRNA(His) in the cytosol. L-Histidine:tRNA(His) ligase (AMP-forming) (EC 6.1.1.21), encoded by peg.845.
- ATP + L-Methionine + H+ + tRNA(Met) -> PPi + AMP + L-Methionyl-tRNA in the cytosol. L-Methionine:tRNAMet ligase (AMP-forming) (EC 6.1.1.10), encoded by peg.1088.
- ATP + L-Phenylalanine + H+ + tRNA(Phe) -> PPi + AMP + L-Phenylalanyl-tRNA(Phe) in the cytosol. L-Phenylalanine:tRNA(Ala) ligase (AMP-forming) (EC 6.1.1.20), encoded by peg.2447 and peg.2448.
- ATP + H+ + L-Tyrosine + tRNA(Tyr) -> PPi + AMP + L-Tyrosyl-tRNA(Tyr) in the cytosol. L-Tyrosine:tRNA(Tyr) ligase (AMP-forming) (EC 6.1.1.1), encoded by peg.432.
- ATP + H+ + L-Isoleucine + tRNA(Ile) -> PPi + AMP + L-Isoleucyl-tRNA(Ile) in the cytosol. L-Isoleucine:tRNA(Ile) ligase (AMP-forming) (EC 6.1.1.5), encoded by peg.595.
- ATP + H+ + L-Leucine + tRNA(Leu) -> PPi + AMP + L-Leucyl-tRNA in the cytosol. L-Leucine:tRNA(Leu) ligase (AMP-forming) (EC 6.1.1.4), encoded by peg.4729.
- ATP + H+ + L-Valine + tRNA(Val) -> PPi + AMP + L-Valyl-tRNA(Val) in the cytosol. L-Valine:tRNAVal ligase (AMP-forming) (EC 6.1.1.9), encoded by peg.968.

Subsystem: Aminoacyl-tRNA biosynthesis